matlab (sysbiolux/ISB705MetabolicNetworkModeling): Oxidative phosphorylation (part 1 of 3)
Organism: Homo sapiens
9 reactions and 99 genes.

reaction | equation | compartment | EC | gene rule | PMID
PPAm: Inorganic Diphosphatase | H2O + Pyrophosphate => Hydrogen Ion + 2 Phosphate | mitochondrion | 3.6.1.1 | PPA2 or PPA2 or PPA2 or PPA2 | -
CYOR_u10m: "Ubiquinol-6 Cytochrome C Reductase, Complex Iii" | 2 Hydrogen Ion [mitochondrion] + QH2 [mitochondrion] + 2 Ferricytochrome C [mitochondrion] => Ubiquinone-1 [mitochondrion] + 2 Ferrocytochrome C [mitochondrion] + 4 Hydrogen Ion [mitochondrial intermembrane space] | several | - | (UQCRC1 and UQCRH and MT-CYB and UQCR10 and UQCR11 and UQCRC2 and UQCRFS1 and CYC1 and UQCRQ and UQCRB) or (UQCRC1 and UQCRH and MT-CYB and UQCR10 and UQCR11 and UQCRC2 and CYC1 and UQCRFS1 and UQCRQ and UQCRB) | -
CYOOm3: "Cytochrome C Oxidase, Mitochondrial Complex Iv" | Oxygen [mitochondrion] + 7.92 Hydrogen Ion [mitochondrion] + 4 Ferrocytochrome C [mitochondrion] => 1.96 H2O [mitochondrion] + 0.02 Superoxide [mitochondrion] + 4 Ferricytochrome C [mitochondrion] + 4 Hydrogen Ion [mitochondrial intermembrane space] | several | - | COX8A and COX7A2 and COX5B and COX4I1 and COX8C and COX7A2L and COX7C and MT-CO1 and COX7B and COX6A2 and COX6C and MT-CO2 and COX5A and COX6B2 and MT-CO3 and COX7B2 and COX7A1 and COX6B1 and COX4I2 and COX6A1 | -
ATPS4m: ATP Synthase (Four Protons for One ATP) | ADP [mitochondrion] + Phosphate [mitochondrion] + 4 Hydrogen Ion [mitochondrial intermembrane space] => 3 Hydrogen Ion [mitochondrion] + H2O [mitochondrion] + ATP [mitochondrion] | several | 3.6.3.14 | ((ATP5F1D and ATP5F1A and ATP5F1B and ATP5F1C and ATP5F1E) or (ATP5F1A and ATP5F1D and ATP5F1E and ATP5F1B and ATP5F1C) or (ATP5F1D and ATP5F1C and ATP5F1A and ATP5F1E and ATP5F1B) or (ATP5F1A and ATP5F1D and ATP5F1B and ATP5F1C and ATP5F1E) or (ATP5F1D and ATP5F1A and ATP5F1E and ATP5F1B and ATP5F1C) or (ATP5F1D and ATP5F1A and ATP5F1B and ATP5F1C and ATP5F1E) or (ATP5F1D and ATP5F1A and ATP5F1E and ATP5F1B and ATP5F1C) or (ATP5F1D and ATP5F1A and ATP5F1C and ATP5F1B and ATP5F1E) or (ATP5F1A and ATP5F1C and ATP5F1D and ATP5F1B and ATP5F1E) or (ATP5F1D and ATP5F1A and ATP5F1B and ATP5F1C and ATP5F1E) or (ATP5F1D and ATP5F1E and ATP5F1B and ATP5F1C and ATP5F1A) or (ATP5F1D and ATP5F1B and ATP5F1C and ATP5F1A and ATP5F1E) or (ATP5F1D and ATP5F1C and ATP5F1B and ATP5F1A and ATP5F1E) or (ATP5F1C and ATP5F1D and ATP5F1E and ATP5F1B and ATP5F1A) or (ATP5F1D and ATP5F1A and ATP5F1C and ATP5F1E and ATP5F1B) or (ATP5F1D and ATP5F1A and ATP5F1E and ATP5F1B and ATP5F1C) or (ATP5F1D and ATP5F1C and ATP5F1A and ATP5F1B and ATP5F1E) or (ATP5F1D and ATP5F1B and ATP5F1C and ATP5F1A and ATP5F1E) or (ATP5F1C and ATP5F1D and ATP5F1B and ATP5F1A and ATP5F1E) or (ATP5F1D and ATP5F1E and ATP5F1B and ATP5F1C and ATP5F1A) or (ATP5F1C and ATP5F1D and ATP5F1A and ATP5F1B and ATP5F1E) or (ATP5F1D and ATP5F1C and ATP5F1E and ATP5F1B and ATP5F1A) or (ATP5F1A and ATP5F1C and ATP5F1D and ATP5F1E and ATP5F1B) or (ATP5F1C and ATP5F1D and ATP5F1A and ATP5F1E and ATP5F1B)) and ((ATP5MG and NSF and ATP5PD and ATP5MF and ATP5PF and ATP5MC1 and ATP5ME and ATP5PB) or (ATP5MC3 and NSF and ATP5PB and ATP5PD and ATP5ME and ATP5MG and ATP5MF and ATP5PF) or (NSF and ATP5PB and ATP5PD and ATP5ME and ATP5MG and ATP5MC2 and ATP5MF and ATP5PF) or (ATP5MG and NSF and ATP5PD and ATP5PF and ATP5MF and ATP5MC3 and ATP5ME and ATP5PB) or (NSF and ATP5PB and ATP5PD and ATP5MC1 and ATP5ME and ATP5MG and ATP5MF and ATP5PF) or (ATP5MC3 and NSF and ATP5MF and ATP5PB and ATP5PD and ATP5ME and ATP5MG and ATP5PF) or (ATP5MG and NSF and ATP5PD and ATP5MF and ATP5PF and ATP5PB and ATP5MC3 and ATP5ME) or (ATP5MC3 and ATP5MG and NSF and ATP5PD and ATP5PB and ATP5MF and ATP5PF and ATP5ME) or (ATP5MG and NSF and ATP5PD and ATP5PB and ATP5PF and ATP5MF and ATP5MC3 and ATP5ME) or (NSF and ATP5MF and ATP5PD and ATP5PF and ATP5MC1 and ATP5ME and ATP5PB and ATP5MG) or (ATP5MG and ATP5MC2 and NSF and ATP5PD and ATP5PF and ATP5MF and ATP5ME and ATP5PB) or (ATP5MG and NSF and ATP5PD and ATP5MF and ATP5PB and ATP5PF and ATP5MC3 and ATP5ME) or (ATP5MG and NSF and ATP5MC1 and ATP5MF and ATP5PB and ATP5PD and ATP5PF and ATP5ME) or (ATP5MG and NSF and ATP5PD and ATP5MF and ATP5MC3 and ATP5PF and ATP5ME and ATP5PB) or (NSF and ATP5PD and ATP5ME and ATP5PB and ATP5MG and ATP5MF and ATP5PF and ATP5MC3) or (NSF and ATP5MF and ATP5PB and ATP5PD and ATP5MC1 and ATP5ME and ATP5MG and ATP5PF) or (ATP5MG and NSF and ATP5MC1 and ATP5PD and ATP5MF and ATP5PF and ATP5ME and ATP5PB) or (NSF and ATP5PD and ATP5ME and ATP5PB and ATP5MG and ATP5PF and ATP5MC3 and ATP5MF) or (NSF and ATP5MF and ATP5PD and ATP5ME and ATP5PB and ATP5MG and ATP5MC3 and ATP5PF) or (ATP5MG and ATP5MC2 and NSF and ATP5PD and ATP5MF and ATP5PB and ATP5PF and ATP5ME) or (NSF and ATP5PD and ATP5PF and ATP5ME and ATP5PB and ATP5MG and ATP5MC3 and ATP5MF) or (NSF and ATP5PF and ATP5PB and ATP5PD and ATP5ME and ATP5MG and ATP5MC2 and ATP5MF) or (ATP5MG and ATP5MC2 and NSF and ATP5PD and ATP5MF and ATP5PF and ATP5ME and ATP5PB) or (ATP5MC3 and NSF and ATP5PB and ATP5PD and ATP5ME and ATP5MG and ATP5MF and ATP5PF) or (ATP5MG and NSF and ATP5PD and ATP5PB and ATP5PF and ATP5MF and ATP5MC3 and ATP5ME) or (NSF and ATP5MF and ATP5PB and ATP5PD and ATP5ME and ATP5MG and ATP5MC2 and ATP5PF) or (NSF and ATP5PD and ATP5MC1 and ATP5ME and ATP5PB and ATP5MG and ATP5MF and ATP5PF) or (ATP5MC3 and ATP5MG and NSF and ATP5PD and ATP5MF and ATP5PB and ATP5PF and ATP5ME) or (ATP5MG and NSF and ATP5MC1 and ATP5MF and ATP5PD and ATP5PF and ATP5ME and ATP5PB) or (NSF and ATP5PB and ATP5PF and ATP5PD and ATP5MC1 and ATP5ME and ATP5MG and ATP5MF) or (NSF and ATP5MF and ATP5PB and ATP5PD and ATP5ME and ATP5MC3 and ATP5MG and ATP5PF) or (ATP5MG and ATP5MC2 and NSF and ATP5PD and ATP5MF and ATP5PB and ATP5PF and ATP5ME) or (ATP5MG and NSF and ATP5MC1 and ATP5PB and ATP5PD and ATP5MF and ATP5PF and ATP5ME) or (ATP5MG and NSF and ATP5PD and ATP5MC2 and ATP5PB and ATP5PF and ATP5MF and ATP5ME) or (ATP5MG and NSF and ATP5MC1 and ATP5PD and ATP5MF and ATP5PF and ATP5ME and ATP5PB) or (NSF and ATP5PD and ATP5ME and ATP5MC3 and ATP5PB and ATP5MG and ATP5MF and ATP5PF) or (ATP5MC2 and NSF and ATP5MF and ATP5PB and ATP5PD and ATP5ME and ATP5MG and ATP5PF) or (NSF and ATP5MF and ATP5PB and ATP5PD and ATP5ME and ATP5MG and ATP5MC3 and ATP5PF) or (ATP5MC3 and ATP5MG and NSF and ATP5PD and ATP5MF and ATP5PF and ATP5PB and ATP5ME) or (NSF and ATP5PB and ATP5PD and ATP5PF and ATP5ME and ATP5MG and ATP5MC3 and ATP5MF) or (ATP5MG and NSF and ATP5PD and ATP5PF and ATP5PB and ATP5MF and ATP5MC3 and ATP5ME) or (NSF and ATP5PB and ATP5PF and ATP5PD and ATP5ME and ATP5MC3 and ATP5MG and ATP5MF) or (NSF and ATP5PB and ATP5PD and ATP5ME and ATP5MC3 and ATP5MG and ATP5MF and ATP5PF) or (NSF and ATP5PF and ATP5PD and ATP5MC1 and ATP5ME and ATP5PB and ATP5MG and ATP5MF) or (ATP5MG and NSF and ATP5MC1 and ATP5PD and ATP5PB and ATP5PF and ATP5MF and ATP5ME) or (ATP5MG and NSF and ATP5PD and ATP5PB and ATP5PF and ATP5MF and ATP5MC1 and ATP5ME) or (ATP5MC3 and NSF and ATP5PB and ATP5PD and ATP5ME and ATP5MG and ATP5MF and ATP5PF) or (ATP5MG and NSF and ATP5PD and ATP5MF and ATP5PF and ATP5MC1 and ATP5ME and ATP5PB) or (ATP5MG and NSF and ATP5MC1 and ATP5PD and ATP5MF and ATP5PF and ATP5PB and ATP5ME) or (ATP5MG and NSF and ATP5PD and ATP5MF and ATP5PF and ATP5ME and ATP5MC3 and ATP5PB) or (ATP5MG and ATP5MC2 and NSF and ATP5PD and ATP5PB and ATP5PF and ATP5MF and ATP5ME) or (ATP5MG and ATP5MC2 and NSF and ATP5PD and ATP5PF and ATP5MF and ATP5PB and ATP5ME) or (ATP5MG and NSF and ATP5MC1 and ATP5PF and ATP5PB and ATP5PD and ATP5MF and ATP5ME) or (ATP5MG and NSF and ATP5MC1 and ATP5PD and ATP5PB and ATP5PF and ATP5MF and ATP5ME) or (ATP5MG and NSF and ATP5PD and ATP5MF and ATP5MC2 and ATP5PB and ATP5PF and ATP5ME) or (NSF and ATP5PB and ATP5PD and ATP5ME and ATP5MG and ATP5MF and ATP5PF and ATP5MC3) or (ATP5MG and NSF and ATP5MC1 and ATP5MF and ATP5PB and ATP5PD and ATP5PF and ATP5ME) or (ATP5MG and NSF and ATP5PD and ATP5PB and ATP5PF and ATP5MF and ATP5ME and ATP5MC3) or (ATP5MG and NSF and ATP5PD and ATP5MF and ATP5PF and ATP5PB and ATP5MC1 and ATP5ME) or (NSF and ATP5PB and ATP5PD and ATP5PF and ATP5ME and ATP5MG and ATP5MC2 and ATP5MF) or (ATP5MC3 and NSF and ATP5PB and ATP5PD and ATP5ME and ATP5MG and ATP5PF and ATP5MF) or (NSF and ATP5PD and ATP5ME and ATP5PB and ATP5MG and ATP5MC2 and ATP5MF and ATP5PF) or (ATP5MG and ATP5MC2 and NSF and ATP5PD and ATP5MF and ATP5PB and ATP5PF and ATP5ME) or (ATP5MC2 and NSF and ATP5MF and ATP5PD and ATP5ME and ATP5PB and ATP5MG and ATP5PF) or (ATP5MG and NSF and ATP5PD and ATP5MF and ATP5MC2 and ATP5PB and ATP5PF and ATP5ME) or (ATP5MG and NSF and ATP5PD and ATP5PB and ATP5MF and ATP5PF and ATP5MC1 and ATP5ME) or (ATP5MC3 and ATP5MG and NSF and ATP5PD and ATP5PB and ATP5MF and ATP5PF and ATP5ME) or (NSF and ATP5PF and ATP5PB and ATP5PD and ATP5ME and ATP5MG and ATP5MF and ATP5MC3) or (ATP5MC3 and NSF and ATP5PD and ATP5ME and ATP5PB and ATP5MG and ATP5MF and ATP5PF) or (ATP5MC2 and NSF and ATP5PB and ATP5PD and ATP5ME and ATP5MG and ATP5PF and ATP5MF) or (ATP5MG and NSF and ATP5PD and ATP5MF and ATP5PB and ATP5PF and ATP5MC1 and ATP5ME) or (NSF and ATP5PD and ATP5MC1 and ATP5ME and ATP5PB and ATP5MG and ATP5PF and ATP5MF) or (ATP5MC3 and NSF and ATP5MF and ATP5PB and ATP5PD and ATP5ME and ATP5MG and ATP5PF) or (ATP5MC2 and NSF and ATP5PB and ATP5PD and ATP5ME and ATP5MG and ATP5MF and ATP5PF) or (NSF and ATP5PB and ATP5PD and ATP5ME and ATP5MG and ATP5MF and ATP5PF and ATP5MC3) or (ATP5MG and NSF and ATP5PD and ATP5MF and ATP5PB and ATP5PF and ATP5ME and ATP5MC3) or (ATP5MC3 and NSF and ATP5PF and ATP5PD and ATP5ME and ATP5PB and ATP5MG and ATP5MF) or (ATP5MG and NSF and ATP5PD and ATP5PB and ATP5MF and ATP5PF and ATP5MC1 and ATP5ME) or (ATP5MG and NSF and ATP5PD and ATP5PF and ATP5MF and ATP5MC2 and ATP5PB and ATP5ME) or (ATP5MG and NSF and ATP5MC1 and ATP5PD and ATP5MF and ATP5PF and ATP5ME and ATP5PB) or (NSF and ATP5PB and ATP5PD and ATP5ME and ATP5MG and ATP5MC2 and ATP5MF and ATP5PF) or (NSF and ATP5MF and ATP5PF and ATP5PB and ATP5PD and ATP5MC1 and ATP5ME and ATP5MG) or (NSF and ATP5PF and ATP5PD and ATP5ME and ATP5PB and ATP5MG and ATP5MF and ATP5MC3) or (ATP5MC3 and NSF and ATP5MF and ATP5PB and ATP5PD and ATP5ME and ATP5MG and ATP5PF) or (ATP5MG and ATP5MC2 and NSF and ATP5PD and ATP5PF and ATP5MF and ATP5ME and ATP5PB) or (NSF and ATP5MF and ATP5PD and ATP5ME and ATP5PB and ATP5MG and ATP5PF and ATP5MC3) or (ATP5MG and NSF and ATP5PD and ATP5MF and ATP5PB and ATP5PF and ATP5MC3 and ATP5ME) or (ATP5MG and NSF and ATP5PD and ATP5MF and ATP5PB and ATP5PF and ATP5MC1 and ATP5ME) or (ATP5MG and ATP5MC2 and NSF and ATP5PD and ATP5PB and ATP5MF and ATP5PF and ATP5ME) or (ATP5MC3 and ATP5MG and NSF and ATP5PD and ATP5MF and ATP5PB and ATP5PF and ATP5ME) or (ATP5MG and NSF and ATP5PD and ATP5PF and ATP5MF and ATP5ME and ATP5MC3 and ATP5PB) or (ATP5MC2 and NSF and ATP5PD and ATP5PF and ATP5ME and ATP5PB and ATP5MG and ATP5MF) or (ATP5MC2 and NSF and ATP5MF and ATP5PB and ATP5PF and ATP5PD and ATP5ME and ATP5MG) or (ATP5MC3 and NSF and ATP5PD and ATP5ME and ATP5PB and ATP5MG and ATP5PF and ATP5MF) or (NSF and ATP5PF and ATP5PB and ATP5PD and ATP5ME and ATP5MC3 and ATP5MG and ATP5MF) or (NSF and ATP5PF and ATP5PD and ATP5ME and ATP5MC3 and ATP5PB and ATP5MG and ATP5MF) or (ATP5MG and NSF and ATP5PD and ATP5MF and ATP5MC3 and ATP5PF and ATP5ME and ATP5PB) or (ATP5MG and NSF and ATP5MC1 and ATP5PF and ATP5PD and ATP5MF and ATP5ME and ATP5PB) or (ATP5MG and NSF and ATP5PD and ATP5PB and ATP5MF and ATP5MC1 and ATP5PF and ATP5ME) or (ATP5MG and NSF and ATP5PD and ATP5PF and ATP5MF and ATP5ME and ATP5MC3 and ATP5PB) or (ATP5MC3 and ATP5MG and NSF and ATP5PD and ATP5MF and ATP5PB and ATP5PF and ATP5ME) or (ATP5MG and NSF and ATP5MC1 and ATP5PB and ATP5PD and ATP5MF and ATP5PF and ATP5ME) or (ATP5MG and NSF and ATP5PD and ATP5MF and ATP5PB and ATP5MC1 and ATP5PF and ATP5ME) or (NSF and ATP5MF and ATP5PD and ATP5ME and ATP5PB and ATP5MG and ATP5PF and ATP5MC3) or (NSF and ATP5PB and ATP5PD and ATP5ME and ATP5MG and ATP5MC3 and ATP5MF and ATP5PF) or (ATP5MG and ATP5MC2 and NSF and ATP5PD and ATP5MF and ATP5PF and ATP5ME and ATP5PB) or (ATP5MG and NSF and ATP5PD and ATP5PB and ATP5PF and ATP5MF and ATP5ME and ATP5MC3) or (ATP5MC3 and NSF and ATP5MF and ATP5PF and ATP5PD and ATP5ME and ATP5PB and ATP5MG) or (NSF and ATP5PB and ATP5PF and ATP5PD and ATP5ME and ATP5MG and ATP5MC3 and ATP5MF) or (ATP5MG and NSF and ATP5PD and ATP5MF and ATP5PF and ATP5MC3 and ATP5ME and ATP5PB) or (ATP5MC3 and ATP5MG and NSF and ATP5PD and ATP5PB and ATP5MF and ATP5PF and ATP5ME) or (ATP5MG and NSF and ATP5MC1 and ATP5PD and ATP5PF and ATP5MF and ATP5ME and ATP5PB) or (NSF and ATP5MF and ATP5PB and ATP5PD and ATP5ME and ATP5MG and ATP5MC3 and ATP5PF) or (ATP5MG and NSF and ATP5PD and ATP5PB and ATP5MF and ATP5MC3 and ATP5PF and ATP5ME) or (ATP5MG and NSF and ATP5PD and ATP5MF and ATP5PF and ATP5MC3 and ATP5ME and ATP5PB) or (ATP5MG and NSF and ATP5MC1 and ATP5PF and ATP5MF and ATP5PD and ATP5ME and ATP5PB) or (ATP5MC2 and NSF and ATP5PB and ATP5PD and ATP5ME and ATP5MG and ATP5MF and ATP5PF) or (ATP5MG and ATP5MC2 and NSF and ATP5PD and ATP5MF and ATP5PB and ATP5PF and ATP5ME) or (NSF and ATP5PB and ATP5PD and ATP5ME and ATP5MG and ATP5MC2 and ATP5MF and ATP5PF) or (NSF and ATP5PB and ATP5PD and ATP5ME and ATP5MC3 and ATP5MG and ATP5PF and ATP5MF) or (ATP5MG and NSF and ATP5PD and ATP5MF and ATP5PF and ATP5MC1 and ATP5ME and ATP5PB) or (ATP5MG and NSF and ATP5PD and ATP5MF and ATP5PF and ATP5ME and ATP5MC3 and ATP5PB) or (ATP5MG and NSF and ATP5PD and ATP5MF and ATP5MC2 and ATP5PB and ATP5PF and ATP5ME) or (NSF and ATP5PB and ATP5PD and ATP5ME and ATP5MC3 and ATP5MG and ATP5MF and ATP5PF) or (ATP5MG and NSF and ATP5PD and ATP5PB and ATP5PF and ATP5MF and ATP5ME and ATP5MC3) or (ATP5MG and NSF and ATP5MC1 and ATP5PD and ATP5MF and ATP5PB and ATP5PF and ATP5ME) or (ATP5MG and NSF and ATP5PD and ATP5MF and ATP5PF and ATP5ME and ATP5MC3 and ATP5PB) or (ATP5MG and NSF and ATP5PD and ATP5MF and ATP5PB and ATP5MC2 and ATP5PF and ATP5ME) or (NSF and ATP5PD and ATP5MC1 and ATP5ME and ATP5PB and ATP5MG and ATP5MF and ATP5PF) or (ATP5MG and ATP5MC2 and NSF and ATP5PD and ATP5PB and ATP5MF and ATP5PF and ATP5ME) or (ATP5MC3 and NSF and ATP5PB and ATP5PD and ATP5PF and ATP5ME and ATP5MG and ATP5MF) or (NSF and ATP5MF and ATP5PB and ATP5PD and ATP5ME and ATP5MC3 and ATP5MG and ATP5PF) or (NSF and ATP5PD and ATP5MC1 and ATP5ME and ATP5PB and ATP5MG and ATP5MF and ATP5PF) or (NSF and ATP5MF and ATP5PB and ATP5PD and ATP5MC1 and ATP5ME and ATP5MG and ATP5PF) or (ATP5MG and NSF and ATP5MC1 and ATP5PD and ATP5MF and ATP5PB and ATP5PF and ATP5ME) or (ATP5MG and NSF and ATP5MC1 and ATP5PD and ATP5PB and ATP5PF and ATP5MF and ATP5ME) or (ATP5MC3 and NSF and ATP5MF and ATP5PF and ATP5PB and ATP5PD and ATP5ME and ATP5MG) or (ATP5MG and NSF and ATP5PD and ATP5MF and ATP5PF and ATP5ME and ATP5MC3 and ATP5PB) or (ATP5MG and NSF and ATP5MC1 and ATP5PD and ATP5PB and ATP5MF and ATP5PF and ATP5ME) or (ATP5MG and NSF and ATP5PD and ATP5PB and ATP5MF and ATP5PF and ATP5MC1 and ATP5ME) or (ATP5MC3 and ATP5MG and NSF and ATP5PD and ATP5MF and ATP5PB and ATP5PF and ATP5ME) or (ATP5MG and NSF and ATP5PD and ATP5PB and ATP5MF and ATP5PF and ATP5ME and ATP5MC3) or (NSF and ATP5PB and ATP5PF and ATP5PD and ATP5ME and ATP5MG and ATP5MC2 and ATP5MF) or (ATP5MC3 and NSF and ATP5PB and ATP5PD and ATP5PF and ATP5ME and ATP5MG and ATP5MF) or (ATP5MC2 and NSF and ATP5MF and ATP5PF and ATP5PB and ATP5PD and ATP5ME and ATP5MG) or (ATP5MG and ATP5MC2 and NSF and ATP5PD and ATP5PF and ATP5MF and ATP5ME and ATP5PB) or (NSF and ATP5MF and ATP5PB and ATP5PD and ATP5ME and ATP5MC3 and ATP5MG and ATP5PF) or (ATP5MG and NSF and ATP5PD and ATP5PB and ATP5MF and ATP5PF and ATP5MC1 and ATP5ME) or (ATP5MC2 and NSF and ATP5PB and ATP5PD and ATP5ME and ATP5MG and ATP5PF and ATP5MF) or (ATP5MG and NSF and ATP5PD and ATP5MF and ATP5PB and ATP5PF and ATP5MC1 and ATP5ME) or (ATP5MG and NSF and ATP5MC1 and ATP5PD and ATP5MF and ATP5PB and ATP5PF and ATP5ME) or (ATP5MG and NSF and ATP5PD and ATP5MF and ATP5MC2 and ATP5PF and ATP5ME and ATP5PB) or (ATP5MC3 and NSF and ATP5PB and ATP5PD and ATP5ME and ATP5MG and ATP5PF and ATP5MF) or (ATP5MG and NSF and ATP5PD and ATP5MF and ATP5MC2 and ATP5PF and ATP5ME and ATP5PB) or (NSF and ATP5PB and ATP5PD and ATP5MC1 and ATP5ME and ATP5MG and ATP5MF and ATP5PF) or (ATP5MG and NSF and ATP5PD and ATP5MF and ATP5PB and ATP5PF and ATP5ME and ATP5MC3) or (ATP5MG and NSF and ATP5PD and ATP5MF and ATP5MC2 and ATP5PB and ATP5PF and ATP5ME) or (NSF and ATP5PD and ATP5PF and ATP5ME and ATP5PB and ATP5MG and ATP5MC2 and ATP5MF) or (ATP5MG and ATP5MC2 and NSF and ATP5PD and ATP5PB and ATP5PF and ATP5MF and ATP5ME) or (ATP5MG and NSF and ATP5PD and ATP5PB and ATP5PF and ATP5MF and ATP5ME and ATP5MC3) or (ATP5MG and NSF and ATP5PD and ATP5MF and ATP5MC3 and ATP5PF and ATP5ME and ATP5PB) or (ATP5MG and ATP5MC2 and NSF and ATP5PD and ATP5PF and ATP5PB and ATP5MF and ATP5ME) or (NSF and ATP5PB and ATP5PD and ATP5ME and ATP5MG and ATP5PF and ATP5MC3 and ATP5MF) or (ATP5MG and NSF and ATP5PD and ATP5PF and ATP5MF and ATP5PB and ATP5ME and ATP5MC3) or (NSF and ATP5PD and ATP5ME and ATP5PB and ATP5MG and ATP5MC3 and ATP5MF and ATP5PF) or (NSF and ATP5PD and ATP5MC1 and ATP5ME and ATP5PB and ATP5MG and ATP5PF and ATP5MF) or (ATP5MG and NSF and ATP5PD and ATP5PB and ATP5PF and ATP5MF and ATP5ME and ATP5MC3) or (ATP5MG and NSF and ATP5PD and ATP5PB and ATP5MC2 and ATP5PF and ATP5MF and ATP5ME) or (ATP5MC3 and NSF and ATP5PD and ATP5ME and ATP5PB and ATP5MG and ATP5MF and ATP5PF) or (ATP5MG and NSF and ATP5MC1 and ATP5PB and ATP5PD and ATP5PF and ATP5MF and ATP5ME) or (ATP5MC2 and NSF and ATP5PF and ATP5PB and ATP5PD and ATP5ME and ATP5MG and ATP5MF) or (ATP5MG and NSF and ATP5PD and ATP5PF and ATP5MF and ATP5MC3 and ATP5ME and ATP5PB) or (NSF and ATP5PB and ATP5PD and ATP5MC1 and ATP5ME and ATP5MG and ATP5PF and ATP5MF) or (ATP5MC3 and NSF and ATP5MF and ATP5PB and ATP5PF and ATP5PD and ATP5ME and ATP5MG) or (ATP5MG and NSF and ATP5PD and ATP5PB and ATP5PF and ATP5MF and ATP5MC3 and ATP5ME) or (ATP5MG and NSF and ATP5MC1 and ATP5PD and ATP5MF and ATP5PF and ATP5ME and ATP5PB) or (NSF and ATP5MF and ATP5PB and ATP5PD and ATP5ME and ATP5MG and ATP5MC2 and ATP5PF) or (ATP5MG and NSF and ATP5PD and ATP5PB and ATP5MF and ATP5MC2 and ATP5PF and ATP5ME) or (ATP5MG and NSF and ATP5PD and ATP5MF and ATP5PB and ATP5PF and ATP5MC1 and ATP5ME) or (ATP5MG and ATP5MC2 and NSF and ATP5PD and ATP5MF and ATP5PF and ATP5ME and ATP5PB) or (ATP5MG and NSF and ATP5MC1 and ATP5MF and ATP5PD and ATP5PF and ATP5ME and ATP5PB) or (NSF and ATP5PF and ATP5PD and ATP5ME and ATP5PB and ATP5MG and ATP5MC2 and ATP5MF) or (ATP5MG and NSF and ATP5PD and ATP5MF and ATP5MC2 and ATP5PB and ATP5PF and ATP5ME) or (ATP5MC3 and ATP5MG and NSF and ATP5PD and ATP5PB and ATP5PF and ATP5MF and ATP5ME) or (ATP5MG and NSF and ATP5MC1 and ATP5PB and ATP5PF and ATP5PD and ATP5MF and ATP5ME) or (ATP5MG and NSF and ATP5PD and ATP5MF and ATP5MC1 and ATP5PF and ATP5ME and ATP5PB) or (ATP5MC3 and ATP5MG and NSF and ATP5PD and ATP5MF and ATP5PF and ATP5ME and ATP5PB) or (NSF and ATP5PB and ATP5PD and ATP5ME and ATP5MG and ATP5MC2 and ATP5MF and ATP5PF) or (ATP5MC3 and ATP5MG and NSF and ATP5PD and ATP5PF and ATP5MF and ATP5ME and ATP5PB) or (ATP5MG and NSF and ATP5PD and ATP5MF and ATP5MC3 and ATP5PF and ATP5ME and ATP5PB) or (ATP5MG and NSF and ATP5PD and ATP5PB and ATP5MF and ATP5MC3 and ATP5PF and ATP5ME) or (ATP5MG and NSF and ATP5PD and ATP5PF and ATP5MF and ATP5ME and ATP5MC3 and ATP5PB) or (ATP5MG and NSF and ATP5PD and ATP5MF and ATP5PB and ATP5PF and ATP5ME and ATP5MC3) or (NSF and ATP5PB and ATP5PD and ATP5ME and ATP5MG and ATP5MF and ATP5PF and ATP5MC3) or (NSF and ATP5MF and ATP5PB and ATP5PD and ATP5PF and ATP5ME and ATP5MG and ATP5MC2) or (ATP5MG and NSF and ATP5MC1 and ATP5PD and ATP5MF and ATP5PF and ATP5ME and ATP5PB) or (NSF and ATP5PB and ATP5PD and ATP5PF and ATP5MC1 and ATP5ME and ATP5MG and ATP5MF) or (ATP5MG and NSF and ATP5MC1 and ATP5PD and ATP5PB and ATP5MF and ATP5PF and ATP5ME) or (ATP5MG and NSF and ATP5PD and ATP5MF and ATP5PF and ATP5MC2 and ATP5ME and ATP5PB) or (ATP5MG and NSF and ATP5MC1 and ATP5PD and ATP5PB and ATP5MF and ATP5PF and ATP5ME) or (NSF and ATP5PB and ATP5PD and ATP5PF and ATP5ME and ATP5MC3 and ATP5MG and ATP5MF) or (NSF and ATP5PD and ATP5ME and ATP5MC3 and ATP5PB and ATP5MG and ATP5MF and ATP5PF) or (ATP5MG and NSF and ATP5MC1 and ATP5PD and ATP5MF and ATP5PF and ATP5ME and ATP5PB) or (NSF and ATP5PB and ATP5PF and ATP5PD and ATP5ME and ATP5MG and ATP5MF and ATP5MC3) or (ATP5MG and NSF and ATP5PD and ATP5MC2 and ATP5PB and ATP5MF and ATP5PF and ATP5ME) or (NSF and ATP5PD and ATP5ME and ATP5MC3 and ATP5PB and ATP5MG and ATP5PF and ATP5MF) or (ATP5MG and NSF and ATP5PD and ATP5MF and ATP5PB and ATP5MC3 and ATP5PF and ATP5ME) or (ATP5MC3 and ATP5MG and NSF and ATP5PD and ATP5MF and ATP5PB and ATP5PF and ATP5ME) or (ATP5MG and NSF and ATP5PD and ATP5PB and ATP5MF and ATP5MC3 and ATP5PF and ATP5ME) or (ATP5MC2 and NSF and ATP5MF and ATP5PD and ATP5PF and ATP5ME and ATP5PB and ATP5MG) or (ATP5MG and NSF and ATP5PD and ATP5MF and ATP5PB and ATP5MC3 and ATP5PF and ATP5ME) or (NSF and ATP5PB and ATP5PD and ATP5ME and ATP5MC3 and ATP5MG and ATP5MF and ATP5PF) or (ATP5MC3 and ATP5MG and NSF and ATP5PD and ATP5MF and ATP5PB and ATP5PF and ATP5ME) or (ATP5MG and NSF and ATP5PD and ATP5MF and ATP5PF and ATP5MC1 and ATP5ME and ATP5PB) or (ATP5MG and NSF and ATP5PD and ATP5MF and ATP5PB and ATP5PF and ATP5MC1 and ATP5ME) or (NSF and ATP5PB and ATP5PD and ATP5MC1 and ATP5ME and ATP5MG and ATP5PF and ATP5MF) or (ATP5MG and NSF and ATP5PD and ATP5MF and ATP5PB and ATP5PF and ATP5MC1 and ATP5ME) or (ATP5MG and ATP5MC2 and NSF and ATP5PD and ATP5MF and ATP5PF and ATP5ME and ATP5PB) or (ATP5MG and NSF and ATP5PD and ATP5MF and ATP5MC3 and ATP5PF and ATP5ME and ATP5PB) or (ATP5MG and NSF and ATP5PD and ATP5MF and ATP5PB and ATP5MC2 and ATP5PF and ATP5ME) or (ATP5MG and NSF and ATP5PD and ATP5MF and ATP5MC2 and ATP5PF and ATP5ME and ATP5PB) or (ATP5MG and NSF and ATP5PD and ATP5PB and ATP5PF and ATP5MF and ATP5MC3 and ATP5ME) or (ATP5MG and ATP5MC2 and NSF and ATP5PD and ATP5PB and ATP5PF and ATP5MF and ATP5ME) or (ATP5MC3 and ATP5MG and NSF and ATP5PD and ATP5MF and ATP5PB and ATP5PF and ATP5ME) or (ATP5MC3 and NSF and ATP5PF and ATP5PB and ATP5PD and ATP5ME and ATP5MG and ATP5MF) or (NSF and ATP5PD and ATP5ME and ATP5MC3 and ATP5PB and ATP5MG and ATP5MF and ATP5PF) or (ATP5MC2 and NSF and ATP5PB and ATP5PF and ATP5PD and ATP5ME and ATP5MG and ATP5MF) or (ATP5MG and NSF and ATP5MC1 and ATP5MF and ATP5PD and ATP5PF and ATP5ME and ATP5PB) or (ATP5MC3 and NSF and ATP5MF and ATP5PB and ATP5PD and ATP5ME and ATP5MG and ATP5PF) or (NSF and ATP5MF and ATP5PB and ATP5PD and ATP5ME and ATP5MG and ATP5MC2 and ATP5PF) or (ATP5MG and NSF and ATP5MC1 and ATP5MF and ATP5PB and ATP5PD and ATP5PF and ATP5ME) or (ATP5MG and NSF and ATP5MC1 and ATP5MF and ATP5PB and ATP5PD and ATP5PF and ATP5ME) or (ATP5MG and NSF and ATP5MC1 and ATP5PD and ATP5MF and ATP5PB and ATP5PF and ATP5ME) or (ATP5MC3 and NSF and ATP5MF and ATP5PD and ATP5ME and ATP5PB and ATP5MG and ATP5PF) or (ATP5MC2 and NSF and ATP5PB and ATP5PF and ATP5PD and ATP5ME and ATP5MG and ATP5MF) or (ATP5MC3 and NSF and ATP5PB and ATP5PD and ATP5ME and ATP5MG and ATP5MF and ATP5PF) or (NSF and ATP5PD and ATP5MC1 and ATP5ME and ATP5PB and ATP5MG and ATP5MF and ATP5PF) or (ATP5MG and NSF and ATP5MC1 and ATP5PB and ATP5PD and ATP5MF and ATP5PF and ATP5ME) or (NSF and ATP5PB and ATP5PD and ATP5ME and ATP5MG and ATP5MC2 and ATP5PF and ATP5MF) or (NSF and ATP5PD and ATP5ME and ATP5MC3 and ATP5PB and ATP5MG and ATP5PF and ATP5MF) or (ATP5MC2 and NSF and ATP5PB and ATP5PD and ATP5ME and ATP5MG and ATP5MF and ATP5PF) or (NSF and ATP5MF and ATP5PF and ATP5PB and ATP5PD and ATP5ME and ATP5MG and ATP5MC2) or (NSF and ATP5PB and ATP5PD and ATP5MC1 and ATP5ME and ATP5MG and ATP5MF and ATP5PF) or (NSF and ATP5PB and ATP5PD and ATP5ME and ATP5MG and ATP5MF and ATP5PF and ATP5MC3) or (NSF and ATP5PF and ATP5PD and ATP5MC1 and ATP5ME and ATP5PB and ATP5MG and ATP5MF) or (ATP5MG and NSF and ATP5MC1 and ATP5PD and ATP5PF and ATP5MF and ATP5ME and ATP5PB) or (ATP5MG and NSF and ATP5PD and ATP5MF and ATP5PB and ATP5MC3 and ATP5PF and ATP5ME) or (ATP5MG and NSF and ATP5MC1 and ATP5PD and ATP5PF and ATP5PB and ATP5MF and ATP5ME) or (ATP5MG and NSF and ATP5PD and ATP5MF and ATP5PB and ATP5MC2 and ATP5PF and ATP5ME) or (ATP5MC2 and NSF and ATP5PB and ATP5PD and ATP5PF and ATP5ME and ATP5MG and ATP5MF) or (ATP5MG and NSF and ATP5MC1 and ATP5MF and ATP5PD and ATP5PF and ATP5ME and ATP5PB) or (ATP5MC3 and ATP5MG and NSF and ATP5PD and ATP5PB and ATP5PF and ATP5MF and ATP5ME) or (ATP5MG and NSF and ATP5PD and ATP5PB and ATP5PF and ATP5MF and ATP5MC1 and ATP5ME) or (ATP5MC3 and ATP5MG and NSF and ATP5PD and ATP5PB and ATP5MF and ATP5PF and ATP5ME) or (ATP5MC2 and NSF and ATP5PD and ATP5ME and ATP5PB and ATP5MG and ATP5MF and ATP5PF) or (ATP5MG and NSF and ATP5PD and ATP5PF and ATP5MF and ATP5MC1 and ATP5ME and ATP5PB) or (NSF and ATP5PD and ATP5ME and ATP5PB and ATP5MG and ATP5MF and ATP5PF and ATP5MC3) or (ATP5MG and NSF and ATP5PD and ATP5MF and ATP5PF and ATP5ME and ATP5MC3 and ATP5PB) or (ATP5MG and ATP5MC2 and NSF and ATP5PD and ATP5MF and ATP5PB and ATP5PF and ATP5ME) or (ATP5MC3 and ATP5MG and NSF and ATP5PD and ATP5MF and ATP5PF and ATP5ME and ATP5PB) or (NSF and ATP5PB and ATP5PD and ATP5PF and ATP5MC1 and ATP5ME and ATP5MG and ATP5MF) or (ATP5MG and NSF and ATP5PD and ATP5PB and ATP5MF and ATP5PF and ATP5MC3 and ATP5ME) or (ATP5MG and NSF and ATP5MC1 and ATP5PD and ATP5PB and ATP5MF and ATP5PF and ATP5ME) or (ATP5MG and ATP5MC2 and NSF and ATP5PD and ATP5MF and ATP5PB and ATP5PF and ATP5ME) or (ATP5MG and NSF and ATP5PD and ATP5MF and ATP5PB and ATP5MC2 and ATP5PF and ATP5ME) or (NSF and ATP5MF and ATP5PB and ATP5PF and ATP5PD and ATP5MC1 and ATP5ME and ATP5MG) or (ATP5MG and NSF and ATP5MC1 and ATP5PB and ATP5PD and ATP5PF and ATP5MF and ATP5ME) or (ATP5MG and NSF and ATP5PD and ATP5PB and ATP5MF and ATP5PF and ATP5ME and ATP5MC3) or (ATP5MC3 and ATP5MG and NSF and ATP5PD and ATP5PB and ATP5MF and ATP5PF and ATP5ME) or (ATP5MG and NSF and ATP5PD and ATP5MC2 and ATP5PF and ATP5MF and ATP5ME and ATP5PB) or (ATP5MG and NSF and ATP5MC1 and ATP5MF and ATP5PB and ATP5PD and ATP5PF and ATP5ME) or (ATP5MG and NSF and ATP5MC1 and ATP5MF and ATP5PB and ATP5PD and ATP5PF and ATP5ME) or (ATP5MG and NSF and ATP5PD and ATP5MF and ATP5MC2 and ATP5PF and ATP5ME and ATP5PB) or (ATP5MG and NSF and ATP5PD and ATP5MF and ATP5PB and ATP5PF and ATP5ME and ATP5MC3) or (ATP5MC3 and ATP5MG and NSF and ATP5PD and ATP5MF and ATP5PF and ATP5ME and ATP5PB) or (ATP5MC2 and NSF and ATP5PB and ATP5PD and ATP5ME and ATP5MG and ATP5PF and ATP5MF) or (NSF and ATP5MF and ATP5PB and ATP5PD and ATP5PF and ATP5MC1 and ATP5ME and ATP5MG) or (NSF and ATP5MF and ATP5PD and ATP5PF and ATP5ME and ATP5PB and ATP5MG and ATP5MC3) or (ATP5MG and NSF and ATP5PD and ATP5MF and ATP5PB and ATP5PF and ATP5ME and ATP5MC3) or (ATP5MG and NSF and ATP5PD and ATP5PB and ATP5MF and ATP5MC2 and ATP5PF and ATP5ME) or (ATP5MG and NSF and ATP5PD and ATP5MF and ATP5PF and ATP5MC1 and ATP5ME and ATP5PB) or (ATP5MG and NSF and ATP5PD and ATP5MF and ATP5PB and ATP5MC3 and ATP5PF and ATP5ME) or (ATP5MC3 and ATP5MG and NSF and ATP5PD and ATP5PF and ATP5MF and ATP5ME and ATP5PB) or (ATP5MC3 and ATP5MG and NSF and ATP5PD and ATP5MF and ATP5PB and ATP5PF and ATP5ME) or (ATP5MG and ATP5MC2 and NSF and ATP5PD and ATP5MF and ATP5PF and ATP5ME and ATP5PB) or (ATP5MC3 and NSF and ATP5PB and ATP5PD and ATP5PF and ATP5ME and ATP5MG and ATP5MF) or (ATP5MC3 and NSF and ATP5PB and ATP5PD and ATP5ME and ATP5MG and ATP5MF and ATP5PF) or (NSF and ATP5MF and ATP5PB and ATP5PD and ATP5ME and ATP5MG and ATP5MC2 and ATP5PF) or (NSF and ATP5PB and ATP5PD and ATP5PF and ATP5ME and ATP5MC3 and ATP5MG and ATP5MF) or (ATP5MG and NSF and ATP5PD and ATP5MF and ATP5PB and ATP5PF and ATP5ME and ATP5MC3) or (ATP5MG and ATP5MC2 and NSF and ATP5PD and ATP5MF and ATP5PF and ATP5ME and ATP5PB) or (ATP5MG and NSF and ATP5PD and ATP5PB and ATP5MF and ATP5PF and ATP5ME and ATP5MC3) or (NSF and ATP5MF and ATP5PB and ATP5PD and ATP5PF and ATP5MC1 and ATP5ME and ATP5MG) or (ATP5MC2 and NSF and ATP5PB and ATP5PD and ATP5PF and ATP5ME and ATP5MG and ATP5MF) or (ATP5MG and NSF and ATP5PD and ATP5MC2 and ATP5PF and ATP5MF and ATP5ME and ATP5PB) or (ATP5MG and NSF and ATP5MC1 and ATP5PD and ATP5PB and ATP5MF and ATP5PF and ATP5ME) or (ATP5MG and ATP5MC2 and NSF and ATP5PD and ATP5PB and ATP5MF and ATP5PF and ATP5ME) or (NSF and ATP5MF and ATP5PB and ATP5PD and ATP5ME and ATP5MG and ATP5MC2 and ATP5PF) or (ATP5MC3 and NSF and ATP5PF and ATP5PD and ATP5ME and ATP5PB and ATP5MG and ATP5MF) or (ATP5MG and NSF and ATP5MC1 and ATP5PB and ATP5PD and ATP5PF and ATP5MF and ATP5ME) or (ATP5MG and NSF and ATP5MC1 and ATP5PD and ATP5MF and ATP5PB and ATP5PF and ATP5ME) or (ATP5MG and NSF and ATP5MC1 and ATP5PB and ATP5MF and ATP5PD and ATP5PF and ATP5ME) or (ATP5MG and NSF and ATP5PD and ATP5PB and ATP5PF and ATP5MF and ATP5MC1 and ATP5ME) or (ATP5MG and NSF and ATP5PD and ATP5MF and ATP5PB and ATP5PF and ATP5ME and ATP5MC3) or (ATP5MC2 and NSF and ATP5MF and ATP5PB and ATP5PD and ATP5PF and ATP5ME and ATP5MG) or (NSF and ATP5PF and ATP5PD and ATP5ME and ATP5PB and ATP5MG and ATP5MC2 and ATP5MF) or (ATP5MG and NSF and ATP5MC1 and ATP5MF and ATP5PD and ATP5PF and ATP5ME and ATP5PB) or (ATP5MG and NSF and ATP5PD and ATP5PB and ATP5MC2 and ATP5MF and ATP5PF and ATP5ME) or (ATP5MC3 and ATP5MG and NSF and ATP5PD and ATP5MF and ATP5PB and ATP5PF and ATP5ME) or (NSF and ATP5PD and ATP5ME and ATP5PB and ATP5MG and ATP5MF and ATP5MC3 and ATP5PF) or (ATP5MG and ATP5MC2 and NSF and ATP5PD and ATP5MF and ATP5PF and ATP5ME and ATP5PB) or (ATP5MC2 and NSF and ATP5PB and ATP5PD and ATP5ME and ATP5MG and ATP5MF and ATP5PF) or (NSF and ATP5MF and ATP5PB and ATP5PD and ATP5PF and ATP5ME and ATP5MG and ATP5MC3) or (ATP5MG and NSF and ATP5PD and ATP5PB and ATP5MF and ATP5MC3 and ATP5PF and ATP5ME) or (ATP5MC2 and NSF and ATP5PB and ATP5PD and ATP5ME and ATP5MG and ATP5MF and ATP5PF) or (NSF and ATP5PF and ATP5PD and ATP5ME and ATP5MC3 and ATP5PB and ATP5MG and ATP5MF) or (ATP5MC2 and NSF and ATP5MF and ATP5PF and ATP5PD and ATP5ME and ATP5PB and ATP5MG) or (NSF and ATP5PB and ATP5PD and ATP5ME and ATP5MG and ATP5MC2 and ATP5PF and ATP5MF) or (ATP5MG and NSF and ATP5MC1 and ATP5PD and ATP5PF and ATP5MF and ATP5ME and ATP5PB) or (ATP5MC2 and NSF and ATP5PD and ATP5ME and ATP5PB and ATP5MG and ATP5MF and ATP5PF) or (NSF and ATP5PB and ATP5PD and ATP5PF and ATP5ME and ATP5MG and ATP5MC3 and ATP5MF) or (NSF and ATP5MF and ATP5PB and ATP5PF and ATP5PD and ATP5ME and ATP5MG and ATP5MC2) or (NSF and ATP5MF and ATP5PD and ATP5PF and ATP5ME and ATP5PB and ATP5MG and ATP5MC2) or (NSF and ATP5PD and ATP5PF and ATP5MC1 and ATP5ME and ATP5PB and ATP5MG and ATP5MF) or (ATP5MC3 and ATP5MG and NSF and ATP5PD and ATP5MF and ATP5PB and ATP5PF and ATP5ME) or